KBase model GCF_000612055.1: Pantothenate and CoA biosynthesis
Organism: Trueperella pyogenes
11 reactions and 7 genes.
The model file names no subsystems; reactions are grouped by the subsystem or pathway that their identifiers have in BiGG, VMH, KEGG or MetaCyc, so a group may be only a fragment of its pathway.

1. CoA:apo-[acyl-carrier-protein] pantetheinephosphotransferase, EC 2.7.8.-, 2.7.8.7
   CoA + apo-ACP ⇌ Adenosine 3-5-bisphosphate + ACP  (cytosol)
   Genes: CQ11_RS04055
   KEGG R01625

2. ATP:pantothenate 4'-phosphotransferase, EC 2.7.1.33
   ATP + PAN ⇌ ADP + H+ + 4-phosphopantothenate  (cytosol)
   Genes: CQ11_RS04465
   KEGG R03018

3. (R)-4'-Phosphopantothenate:L-cysteine ligase, EC 6.3.2.5
   CTP + L-Cysteine + 4-phosphopantothenate → PPi + CMP + 2 H+ + (R)-4'-Phosphopantothenoyl-L-cysteine  (cytosol)
   Genes: CQ11_RS00620
   KEGG R04231

4. N-[(R)-4'-Phosphopantothenoyl]-L-cysteine carboxy-lyase, EC 4.1.1.36
   H+ + (R)-4'-Phosphopantothenoyl-L-cysteine → CO2 + Phosphopantetheine  (cytosol)
   Genes: CQ11_RS00620
   KEGG R03269

5. ATP:pantetheine-4'-phosphate adenylyltransferase, EC 2.7.7.3
   ATP + Phosphopantetheine ⇌ PPi + Dephospho-CoA  (cytosol)
   Genes: CQ11_RS03530
   KEGG R03035

6. ATP:dephospho-CoA 3'-phosphotransferase, EC 2.7.1.24
   ATP + Dephospho-CoA → ADP + CoA + H+  (cytosol)
   Genes: CQ11_RS10525
   KEGG R00130

7. (R)-4'-Phosphopantothenate:L-cysteine ligase, EC 6.3.2.5, 6.3.2.51
   ATP + L-Cysteine + 4-phosphopantothenate → PPi + AMP + 2 H+ + (R)-4'-Phosphopantothenoyl-L-cysteine  (cytosol)
   Genes: CQ11_RS00620
   KEGG R04230

8. (R)-Pantoate:NADP+ 2-oxidoreductase, EC 1.1.1.169
   NADP + Pantoate ⇌ NADPH + H+ + 2-Dehydropantoate  (cytosol)
   Genes: CQ11_RS02460
   KEGG R02472

9. 2,3-Dihydroxy-3-methylbutanoate:NADP+ oxidoreductase (isomerizing), EC 1.1.1.86
   NADPH + H+ + ALCTT ⇌ NADP + 2,3-Dihydroxy-isovalerate  (cytosol)
   Genes: CQ11_RS02460
   KEGG R03051

10. 2,3-Dihydroxy-3-methylbutanoate hydro-lyase, EC 4.2.1.9
   2,3-Dihydroxy-isovalerate → H2O + 3-Methyl-2-oxobutanoate  (cytosol)
   Genes: CQ11_RS02480
   KEGG R01209

11. 5,10-Methylenetetrahydrofolate:3-methyl-2-oxobutanoate hydroxymethyltransferase, EC 2.1.2.11
   H2O + 3-Methyl-2-oxobutanoate + 5-10-Methylenetetrahydrofolate → Tetrahydrofolate + 2-Dehydropantoate  (cytosol)
   KEGG R01226